Transport, Inner Membrane in an organism or community that the file does not name
Subsystem of bg11-EX_photon_e:127.48-EX_fe2_e:6.61eminus05-EX_fe3_e:6.02eminus05-wt_24h_30Context_Model (extrevaro/e-merlin), a genome-scale metabolic model of an organism or community that the file does not name. It holds 17 reactions and 31 genes.
The model file names no subsystems; reactions are grouped by the subsystem or pathway that their identifiers have in BiGG, VMH, KEGG or MetaCyc, so a group may be only a fragment of its pathway.

1. Bicarbonate transport (Na/HCO3 cotransport periplasme) (H2CO3_NAt_syn)
   Sodium [periplasm] + Bicarbonate [periplasm] -> Bicarbonate [cytosol] + Sodium [cytosol]
   Genes: SGL_RS09335 or SGL_RS15100

2. D-glucose transport in via proton symport (periplasm) (GLCt2pp)
   H+ [periplasm] + D-Glucose [periplasm] <-> D-Glucose [cytosol] + H+ [cytosol]
   Genes: SGL_RS13045

3. Na+/glutamate symport (periplasm) (GLUt4pp)
   L-Glutamate [periplasm] + Sodium [periplasm] -> L-Glutamate [cytosol] + Sodium [cytosol]
   Genes: SGL_RS05620 or (SGL_RS10905 and SGL_RS10910 and SGL_RS10915)

4. Putrescine transport via ABC system (periplasm) (PTRCabcpp), EC 3.6.3.31
   H2O [cytosol] + ATP C10H12N5O13P3 [cytosol] + Putrescine [periplasm] -> ADP C10H12N5O10P2 [cytosol] + H+ [cytosol] + Putrescine [cytosol] + Phosphate [cytosol]
   Genes: SGL_RS12030

5. L-histidine transport via ABC system (periplasm) (HISabcpp), EC 3.6.3.21
   H2O [cytosol] + ATP C10H12N5O13P3 [cytosol] + L-Histidine [periplasm] -> ADP C10H12N5O10P2 [cytosol] + H+ [cytosol] + Phosphate [cytosol] + L-Histidine [cytosol]
   Genes: SGL_RS07665 and SGL_RS11390 and SGL_RS12165 and SGL_RS14000 and SGL_RS14915

6. L-arginine transport via ABC system (periplasm) (ARGabcpp), EC 3.6.3.21
   H2O [cytosol] + ATP C10H12N5O13P3 [cytosol] + L-Arginine [periplasm] -> ADP C10H12N5O10P2 [cytosol] + H+ [cytosol] + Phosphate [cytosol] + L-Arginine [cytosol]
   Genes: SGL_RS07090 and SGL_RS08035

7. L-lysine transport via ABC system (periplasm) (LYSabcpp), EC 3.6.3.21
   H2O [cytosol] + ATP C10H12N5O13P3 [cytosol] + L-Lysine [periplasm] -> ADP C10H12N5O10P2 [cytosol] + H+ [cytosol] + Phosphate [cytosol] + L-Lysine [cytosol]
   Genes: SGL_RS07090 and SGL_RS08035

8. L-glutamine transport via ABC system (periplasm) (GLNabcpp), EC 3.6.3.21
   H2O [cytosol] + ATP C10H12N5O13P3 [cytosol] + L-Glutamine [periplasm] -> ADP C10H12N5O10P2 [cytosol] + H+ [cytosol] + Phosphate [cytosol] + L-Glutamine [cytosol]
   Genes: SGL_RS07090 and SGL_RS08035

9. Spermidine transport via ABC system (periplasm) (SPMDabcpp), EC 3.6.3.31
   H2O [cytosol] + ATP C10H12N5O13P3 [cytosol] + Spermidine [periplasm] -> ADP C10H12N5O10P2 [cytosol] + H+ [cytosol] + Phosphate [cytosol] + Spermidine [cytosol]
   Genes: SGL_RS12030

10. L-alanine transport via ABC system (periplasm) (ALAabcpp)
   H2O [cytosol] + ATP C10H12N5O13P3 [cytosol] + L-Alanine [periplasm] -> ADP C10H12N5O10P2 [cytosol] + H+ [cytosol] + Phosphate [cytosol] + L-Alanine [cytosol]
   Genes: SGL_RS07665 and SGL_RS11390 and SGL_RS12165 and SGL_RS14000 and SGL_RS14915

11. Copper transport via ABC system (periplasm) (CUabcpp), EC 3.6.3.4
   H2O [cytosol] + ATP C10H12N5O13P3 [cytosol] + Copper [periplasm] -> ADP C10H12N5O10P2 [cytosol] + H+ [cytosol] + Phosphate [cytosol] + Copper [cytosol]
   Genes: SGL_RS05435 or SGL_RS12475

12. Nitrate transport via ABC system (periplasm) (NO3abcpp), EC 3.6.3.26
   H2O [cytosol] + ATP C10H12N5O13P3 [cytosol] + Nitrate [periplasm] -> ADP C10H12N5O10P2 [cytosol] + H+ [cytosol] + Phosphate [cytosol] + Nitrate [cytosol]
   Genes: (SGL_RS05565 and SGL_RS05570 and SGL_RS06585 and SGL_RS06595) or (SGL_RS05565 and SGL_RS06585 and SGL_RS06590 and SGL_RS06595) or (SGL_RS05570 and SGL_RS06580 and SGL_RS06585 and SGL_RS06595) or (SGL_RS06580 and SGL_RS06585 and SGL_RS06590 and SGL_RS06595) or (SGL_RS05565 and SGL_RS05570 and SGL_RS05575 and SGL_RS06585 and SGL_RS15515) or (SGL_RS05565 and SGL_RS05575 and SGL_RS06585 and SGL_RS06590 and SGL_RS15515) or (SGL_RS05570 and SGL_RS05575 and SGL_RS06580 and SGL_RS06585 and SGL_RS15515) or (SGL_RS05575 and SGL_RS06580 and SGL_RS06585 and SGL_RS06590 and SGL_RS15515)

13. L-leucine transport via ABC system (periplasm) (LEUabcpp)
   H2O [cytosol] + ATP C10H12N5O13P3 [cytosol] + L-Leucine [periplasm] -> ADP C10H12N5O10P2 [cytosol] + H+ [cytosol] + Phosphate [cytosol] + L-Leucine [cytosol]
   Genes: SGL_RS07665 and SGL_RS11390 and SGL_RS12165 and SGL_RS14000 and SGL_RS14915

14. L-proline transport via ABC system (periplasm) (PROabcpp)
   H2O [cytosol] + ATP C10H12N5O13P3 [cytosol] + L-Proline [periplasm] -> ADP C10H12N5O10P2 [cytosol] + H+ [cytosol] + Phosphate [cytosol] + L-Proline [cytosol]
   Genes: SGL_RS07665 and SGL_RS11390 and SGL_RS12165 and SGL_RS14000 and SGL_RS14915

15. Manganese (Mn+2) transport in via proton symport (periplasm) (MNt2pp)
   H+ [periplasm] + Manganese [periplasm] -> H+ [cytosol] + Manganese [cytosol]
   Genes: SGL_RS08810 and SGL_RS08815 and SGL_RS08820

16. H2O transport via diffusion (periplasm) (H2Otpp)
   H2O [periplasm] <-> H2O [cytosol]
   Genes: SGL_RS08525

17. Calcium transport via ABC system (periplasm) (CA2abcpp), EC 3.6.3, 3.6.3.8
   H2O [cytosol] + ATP C10H12N5O13P3 [cytosol] + Calcium [periplasm] -> ADP C10H12N5O10P2 [cytosol] + H+ [cytosol] + Phosphate [cytosol] + Calcium [cytosol]
   Genes: SGL_RS08700 or SGL_RS16270